Cysteine Metabolism in Salmonella enterica subsp. enterica serovar Typhimurium str. LT2
Subsystem of iRR1083 (areias03/tmCOM), a genome-scale metabolic model of Salmonella enterica subsp. enterica serovar Typhimurium str. LT2. It holds 8 reactions and 7 genes.
The model file names no subsystems; reactions are grouped by the subsystem or pathway that their identifiers have in BiGG, VMH, KEGG or MetaCyc, so a group may be only a fragment of its pathway.

- ATP + H2O + GTP + Sulfate → Diphosphate + Adenosine 5 phosphosulfate + GDP + Phosphate in the cytosol. Sulfate adenyltransferase (EC 2.7.7.4), encoded by cysN [STM2934] and cysD [STM2935].
- Adenosine 5 phosphosulfate + ATP → H + ADP + 3 Phosphoadenylyl sulfate in the cytosol. Adenylyl-sulfate kinase (EC 2.7.1.25), encoded by cysC [STM2933].
- Reduced thioredoxin + 3 Phosphoadenylyl sulfate → 2 H + Oxidized thioredoxin + Adenosine 3 5 bisphosphate + Sulfite in the cytosol. Phosphoadenylyl-sulfate reductase (thioredoxin) (EC 1.8.4.8), encoded by cysH [STM2946].
- Adenosine 3 5 bisphosphate + H2O → AMP + Phosphate in the cytosol. 3',5'-bisphosphate nucleotidase (EC 3.1.3.7, 3.1.3.97), no gene assigned.
- 2 Reduced glutathione + S Sulfo L cysteine ⇌ Oxidized glutathione + H + L Cysteine + Sulfite in the cytosol. S-sulfo-L-cysteine sulfite lyase, no gene assigned.
- L Serine + Acetyl CoA ⇌ CoA + O Acetyl L serine in the cytosol. Serine O-acetyltransferase (EC 2.3.1.30), encoded by cysE [STM3699].
- O Acetyl L serine + Hydrogen sulfide → Acetate + L Cysteine in the cytosol. Cysteine synthase (EC 2.5.1.47, 2.5.1.65), encoded by cysK [STM2430] or cysM [STM2440].
- Thiosulfate + O Acetyl L serine → Acetate + S Sulfo L cysteine in the cytosol. O-acetyl-L-serine sulfhydrylase (EC 2.5.1.47), encoded by cysM [STM2440].